Cyanoamino acid metabolism in Gardnerella vaginalis
Subsystem of 2702.446 (emmamglass/bacterialvaginosis_interactions), a genome-scale metabolic model of Gardnerella vaginalis. It holds 3 reactions and 2 genes.
The model file names no subsystems; reactions are grouped by the subsystem or pathway that their identifiers have in BiGG, VMH, KEGG or MetaCyc, so a group may be only a fragment of its pathway.
Identifiers like now:GBF35_11770 are KEGG genes, often of other species, which seem to stand in for this genome's matching genes.

- H2O + (R)-Prunasin <=> Mandelonitrile + ALPHA-D-GLUCOSE in the cytosol. (R)-Prunasin beta-D-glucohydrolase (EC 3.2.1.118), encoded by now:GBF35_11770 or noa:BKM31_32915.
- (R)-Prunasin + ALPHA-D-GLUCOSE <=> (R)-Amygdalin + H2O in the cytosol. amygdalin beta-glucosidase (EC 3.2.1.117), encoded by now:GBF35_11770 or noa:BKM31_32915.
- UDP-glucose + (R)-Prunasin <=> UDP + (R)-Amygdalin in the cytosol. rxn40387_c, no gene assigned.